Generated by homology with MetaCyc database (JunGeng/Microbiota-D3): 3-dehydroquinate biosynthesis II (archaea)
Organism: an organism or community that the file does not name
3 reactions and 4 genes.

reaction | equation | compartment | EC | gene rule | PMID
aspartate kinase;aspartokinase | ATP + L-aspartate -> ADP + L-aspartyl-4-phosphate | system | 2.7.2.4 | WP_002574372.1 or WP_002577518.1 | -
aspartate semialdehyde dehydrogenase;aspartate-beta-semialdehyde dehydrogenase;aspartate-semialdehyde dehydrogenase | L-aspartate 4-semialdehyde + NADP+ + phosphate <-> L-aspartyl-4-phosphate + NADPH + H+ | system | 1.2.1.11 | WP_002564361.1 | -
2-amino-3,7-dideoxy-D-threo-hept-6-ulosonate synthase | 6-deoxy-5-ketofructose 1-phosphate + L-aspartate 4-semialdehyde -> 2-amino-3,7-dideoxy-D-threo-hept-6-ulosonate + hydroxypyruvaldehyde phosphate | system | 2.2.1.10 | WP_002574189.1 | -

Genes: WP_002574372.1, WP_002577518.1, WP_002564361.1, WP_002574189.1